One subsystem of AGORA2 Bifidobacterium adolescentis L2 32, a genome-scale metabolic model of Bifidobacterium adolescentis L2 32, version 2.01: 3 reactions and 4 genes.

1. ATP:(R)-Glycerate 3-Phosphotransferase Ec:2.7.1.31
   ATP + D-glycerate → 3-Phospho-D-glycerate + ADP + proton  (cytosol)
   Genes: (WP_003811065.1 or BIFADO_RS09775) or BIFADO_RS04830
   MetaNetX MNXR2756

2. Isocitrate:NADP+ Oxidoreductase (Decarboxylating) Ec:1.1.1.42
   Isocitrate + Nicotinamide adenine dinucleotide phosphate ⇌ oxalatosuccinate(3-) + proton + Nicotinamide adenine dinucleotide phosphate - reduced  (cytosol)
   Genes: BIFADO_RS06095
   KEGG R01899; MetaNetX MNXR105340

3. Oxalosuccinate:NADP+ Oxidoreductase (Decarboxylating) Ec:1.1.1.42
   oxalatosuccinate(3-) + proton → 2-Oxoglutarate + Carbon dioxide  (cytosol)
   Genes: BIFADO_RS06095
   KEGG R00268; MetaNetX MNXR105305

Genes: BIFADO_RS06095, WP_003811065.1, BIFADO_RS09775, BIFADO_RS04830

Subsystem: Unassigned